Vitamin B6 metabolism in Ilyobacter polytropus (strain DSM 2926 / CuHBu1)
Subsystem of Path2Models BMID000000140881, a genome-scale metabolic model of Ilyobacter polytropus (strain DSM 2926 / CuHBu1). It holds 16 reactions and 12 genes.
The model assigns no subsystems; reactions are grouped by the KEGG pathway of their KEGG reaction, so a group may be only a fragment of its pathway. Arrows are two-way because the pipeline did not curate directions.

- H2O + pyridoxamine 5'-phosphate(1-) + dioxygen ⇌ NH4(+) + pyridoxal 5'-phosphate + hydrogen peroxide in the intracellular. Pyridoxamine-5'-phosphate:oxygen oxidoreductase (deaminating) (EC 1.4.3.5), encoded by Ilyop_2765 or MetaCyc_GJ9I_97_MONOMER or MetaCyc_GJ9I_2859_MONOMER. KEGG R00277.
- H2O + dioxygen + pyridoxaminium(1+) ⇌ NH4(+) + hydrogen peroxide + pyridoxal in the intracellular. Pyridoxamine:oxygen oxidoreductase (deaminating) (EC 1.4.3.5), encoded by Ilyop_2765. KEGG R01710.
- dioxygen + pyridoxine ⇌ hydrogen peroxide + pyridoxal in the intracellular. Pyridoxine:oxygen oxidoreductase (deaminating) (EC 1.1.3.12, 1.4.3.5), encoded by Ilyop_2765. KEGG R01711.
- H(+) + pyridoxal + NADPH ⇌ pyridoxine + NADP(+) in the intracellular. Pyridoxine:NADP+ 4-oxidoreductase (EC 1.1.1.65), encoded by Ilyop_2765. KEGG R01708.
- H(+) + pyridoxine 5'-phosphate(2-) + ADP ⇌ ATP + pyridoxine in the intracellular. ATP:pyridoxine 5'-phosphotransferase (EC 2.7.1.-, 2.7.1.35), no gene assigned. KEGG R01909.
- H(+) + pyridoxal 5'-phosphate + ADP ⇌ ATP + pyridoxal in the intracellular. ATP:pyridoxal 5'-phosphotransferase (EC 2.7.1.35), no gene assigned. KEGG R00174.
- H(+) + pyridoxal 5'-phosphate + 3 H2O + L-glutamate + phosphate ⇌ D-ribulose 5-phosphate(2-) + L-glutamine zwitterion + D-glyceraldehyde 3-phosphate in the intracellular. Pyridoxal 5-phosphate synthase (EC 4.3.3.6), encoded by Ilyop_1105 or Ilyop_1104. KEGG R07456.
- dioxygen + pyridoxine 5'-phosphate(2-) ⇌ pyridoxal 5'-phosphate + hydrogen peroxide in the intracellular. Pyridoxine 5-phosphate:oxygen oxidoreductase (EC 1.4.3.5), encoded by Ilyop_2765 or MetaCyc_GJ9I_2859_MONOMER. KEGG R00278.
- 2 H(+) + (2S)-2-amino-3-oxo-4-(phosphonatooxy)butanoate ⇌ 3-ammonio-2-oxopropyl phosphate(1-) + CO(2) in the intracellular. R07406 (EC 1.1.1.262), no gene assigned. KEGG R07406.
- H(+) + 2 H2O + pyridoxine 5'-phosphate(2-) + phosphate ⇌ 3-ammonio-2-oxopropyl phosphate(1-) + 1-deoxy-D-xylulose 5-phosphate(2-) in the intracellular. pyridoxine 5'-phosphate synthase (EC 2.6.99.2), no gene assigned. KEGG R05838.
- H(+) + pyridoxamine 5'-phosphate(1-) + ADP ⇌ ATP + pyridoxaminium(1+) in the intracellular. ATP:pyridoxal 5'-phosphotransferase (EC 2.7.1.35), no gene assigned. KEGG R02493.
- H2O + 4-(phosphonooxy)-L-threonine ⇌ 4-hydroxy-L-threonine + phosphate in the intracellular. O-Phospho-4-hydroxy-L-threonine phospho-lyase (adding water) (EC 4.2.3.1), encoded by Ilyop_0669. KEGG R05086.
- 2 H(+) + NADH(2-) + (2S)-2-amino-3-oxo-4-(phosphonatooxy)butanoate ⇌ 4-(phosphonooxy)-L-threonine + NAD(+) in the intracellular. NAD-dependent threonine 4-phosphate dehydrogenase (EC 1.1.1.262), encoded by Ilyop_0077 or MetaCyc_GJ9I_84_MONOMER. KEGG R05681.
- H2O + D-erythrose 4-phosphate(2-) + NAD(+) ⇌ 2 H(+) + NADH(2-) + 4-O-phosphonato-D-erythronate(3-) in the intracellular. D-erythrose 4-phosphate:NAD+ oxidoreductase (EC 1.2.1.72), encoded by MetaCyc_GJ9I_33_MONOMER. KEGG R01825.
- H(+) + NADH(2-) + (R)-3-hydroxy-2-oxo-4-(phosphonatoooxy)butanoate ⇌ 4-O-phosphonato-D-erythronate(3-) + NAD(+) in the intracellular. 4-phospho-D-erythronate:NAD+ 2-oxidoreductase (EC 1.1.1.290), encoded by MetaCyc_GJ9I_585_MONOMER. KEGG R04210.
- 2-oxoglutarate + 4-(phosphonooxy)-L-threonine ⇌ (R)-3-hydroxy-2-oxo-4-(phosphonatoooxy)butanoate + L-glutamate in the intracellular. O-Phospho-4-hydroxy-L-threonine:2-oxoglutarate aminotransferase (EC 2.6.1.52), encoded by Ilyop_2258 or MetaCyc_GJ9I_2347_MONOMER. KEGG R05085.

Genes: Ilyop_1105, Ilyop_1104, Ilyop_2765, MetaCyc_GJ9I_97_MONOMER, MetaCyc_GJ9I_2859_MONOMER, Ilyop_0669, Ilyop_0077, MetaCyc_GJ9I_84_MONOMER, Ilyop_2258, MetaCyc_GJ9I_2347_MONOMER, MetaCyc_GJ9I_33_MONOMER, MetaCyc_GJ9I_585_MONOMER